Biosynthesis of ansamycins in Neisseria meningitidis serogroup C / serotype 2a (strain ATCC 700532 / FAM18)
Subsystem of Path2Models BMID000000141443, a genome-scale metabolic model of Neisseria meningitidis serogroup C / serotype 2a (strain ATCC 700532 / FAM18). It holds 1 reaction and 1 gene.
The model assigns no subsystems; reactions are grouped by the KEGG pathway of their KEGG reaction, so a group may be only a fragment of its pathway. Arrows are two-way because the pipeline did not curate directions.

1. sedoheptulose-7-phosphate:D-glyceraldehyde-3-phosphate glycolaldehydetransferase (MNXR60191_i), EC 2.2.1.-, 2.2.1.1
   sedoheptulose 7-phosphate(2-) + 1-deoxy-1-imino-D-erythrose 4-phosphate <=> 3-amino-3-deoxy-D-fructose 6-phosphate + D-ribose 5-phosphate  (intracellular)
   Genes: NMC1395